SRR9206127.asm1 (Gibbons-Lab/2021_microbiome_course_data): Transport, solvent extrusion
Organism: an organism or community that the file does not name
16 reactions and 7 genes.
The model file names no subsystems; reactions are grouped by the subsystem or pathway that their identifiers have in BiGG, VMH, KEGG or MetaCyc, so a group may be only a fragment of its pathway.

1. Ampicilin  transport out via proton antiport TtgABC system  cytoplasmexternal
   Ampicillin [cytosol] + H+ [periplasm] → Ampicillin [extracellular space] + H+ [cytosol]
   Genes: k141_32_28 or (k141_38_120 and k141_49_45 and k141_63_71)

2. Ampicilin  transport out via proton antiport TtgABC system  periplasmexternal
   Ampicillin [periplasm] + H+ [periplasm] → Ampicillin [extracellular space] + H+ [cytosol]
   Genes: k141_32_28 or (k141_38_120 and k141_49_45 and k141_63_71)

3. Chloramphenicol extrusion
   Chloramphenicol [cytosol] + H+ [periplasm] → Chloramphenicol [extracellular space] + H+ [cytosol]
   Genes: k141_32_28 or (k141_38_120 and k141_49_45 and k141_63_71)

4. Chloramphenicol extrusion via ABC system
   ATP [cytosol] + Chloramphenicol [cytosol] + H2O [cytosol] → ADP [cytosol] + Chloramphenicol [extracellular space] + H+ [cytosol] + Phosphate [cytosol]
   Genes: k141_42_77

5. Formaldehyde extrusion pump
   Formaldehyde [cytosol] + H+ [periplasm] → Formaldehyde [extracellular space] + H+ [cytosol]
   Genes: k141_49_47 and k141_63_71

6. Formaldehyde extrusion  pp
   Formaldehyde [cytosol] + H+ [periplasm] → Formaldehyde [periplasm] + H+ [cytosol]
   Genes: k141_56_169

7. Indole transport out via proton antiport  cytosolexternal
   H+ [periplasm] + Indole [cytosol] → H+ [cytosol] + Indole [extracellular space]
   Genes: k141_32_28 or (k141_38_120 and k141_49_45 and k141_63_71)

8. Indole transport out via proton antiport  periplasmexternal
   H+ [periplasm] + Indole [periplasm] → H+ [cytosol] + Indole [extracellular space]
   Genes: k141_32_28 or (k141_38_120 and k141_49_45 and k141_63_71)

9. M xylene  transport out via proton antiport  cytosolexternal
   H+ [periplasm] + M-Xylene [cytosol] → H+ [cytosol] + M-Xylene [extracellular space]
   Genes: k141_32_28 or (k141_38_120 and k141_49_45 and k141_63_71)

10. M xylene transport out via proton antiport  periplasmexternal
   H+ [periplasm] + M-Xylene [periplasm] → H+ [cytosol] + M-Xylene [extracellular space]
   Genes: k141_32_28 or (k141_38_120 and k141_49_45 and k141_63_71)

11. Phenylethanol extrusiont via ABC system
   ATP [cytosol] + H2O [cytosol] + Phenylethyl alcohol [cytosol] → ADP [cytosol] + H+ [cytosol] + Phenylethyl alcohol [extracellular space] + Phosphate [cytosol]
   Genes: k141_42_77

12. P xylene  transport out via proton antiport  cytosolexternal
   H+ [periplasm] + P-methyltoluene [cytosol] → H+ [cytosol] + P-methyltoluene [extracellular space]
   Genes: k141_32_28 or (k141_38_120 and k141_49_45 and k141_63_71)

13. P xylene transport out via proton antiport  periplasmexternal
   H+ [periplasm] + P-methyltoluene [periplasm] → H+ [cytosol] + P-methyltoluene [extracellular space]
   Genes: k141_32_28 or (k141_38_120 and k141_49_45 and k141_63_71)

14. Toluene  transport out via proton antiport  cytosolexternal
   H+ [periplasm] + Toluene [cytosol] → H+ [cytosol] + Toluene [extracellular space]
   Genes: k141_32_28 or (k141_38_120 and k141_49_45 and k141_63_71)

15. Toluene transport out via proton antiport  periplasmexternal
   H+ [periplasm] + Toluene [periplasm] → H+ [cytosol] + Toluene [extracellular space]
   Genes: k141_32_28 or (k141_38_120 and k141_49_45 and k141_63_71)

16. Tetracycline transport via TtgABC  system
   H+ [periplasm] + Tetracycline [cytosol] → H+ [cytosol] + Tetracycline [extracellular space]
   Genes: k141_32_28 or (k141_38_120 and k141_49_45 and k141_63_71)